Pyruvate metabolism in an organism or community that the file does not name
Subsystem of Prevotella_SEED_model (itsamit/BovineGut), a genome-scale metabolic model of an organism or community that the file does not name. It holds 6 reactions and 11 genes.
The model file names no subsystems; reactions are grouped by the subsystem or pathway that their identifiers have in BiGG, VMH, KEGG or MetaCyc, so a group may be only a fragment of its pathway.

1. oxaloacetate carboxy lyase pyruvate forming, EC 1.1.1.38, 1.1.1.40, 4.1.1.112
   Oxaloacetate + H+ => CO2 + Pyruvate  (cytosol_0)
   Genes: fig|6666666.670881.peg.1733

2. ATP:pyruvate,water phosphotransferase, EC 2.7.9.2
   H2O + ATP + Pyruvate => Phosphate + AMP + Phosphoenolpyruvate + 3 H+  (cytosol_0)
   Genes: fig|6666666.670881.peg.2180

3. ATP pyruvate phosphate phosphotransferase, EC 2.7.9.1
   ATP + Phosphate + Pyruvate <=> PPi + AMP + Phosphoenolpyruvate + 2 H+  (cytosol_0)
   Genes: fig|6666666.670881.peg.1590

4. Acetyl-CoA:formate C-acetyltransferase, EC 2.3.1.54
   Acetyl-CoA + Formate <=> CoA + Pyruvate  (cytosol_0)
   Genes: fig|6666666.670881.peg.1312 or fig|6666666.670881.peg.1615 or fig|6666666.670881.peg.134 or fig|6666666.670881.peg.1313 or fig|6666666.670881.peg.1614

5. (S)-Malate:NADP+ oxidoreductase(oxaloacetate-decarboxylating), EC 1.1.1.40
   NADP + L-Malate => NADPH + CO2 + Pyruvate  (cytosol_0)
   Genes: fig|6666666.670881.peg.1281 or fig|6666666.670881.peg.1282

6. S lactate acetaldehyde lyase formate forming, EC 4.1.2.36
   L-Lactate <=> Formate + Acetaldehyde  (cytosol_0)
   Genes: fig|6666666.670881.peg.2600

Genes: fig|6666666.670881.peg.2180, fig|6666666.670881.peg.1733, fig|6666666.670881.peg.1590, fig|6666666.670881.peg.1281, fig|6666666.670881.peg.1282, fig|6666666.670881.peg.2600, fig|6666666.670881.peg.1312, fig|6666666.670881.peg.1615, fig|6666666.670881.peg.134, fig|6666666.670881.peg.1313, fig|6666666.670881.peg.1614